mbry_add_from_modelseed_5 (xinlia/BuildGEM): Tryptophan metabolism
Organism: Methylocystis bryophila
16 reactions.
The model file names no subsystems; reactions are grouped by the subsystem or pathway that their identifiers have in BiGG, VMH, KEGG or MetaCyc, so a group may be only a fragment of its pathway.

reaction | equation | compartment | EC | gene rule | PMID
2-oxoadipate dehydrogenase complex | 2-Oxoadipate + NAD + CoA -> Glutaryl-CoA + NADH + CO2 | cytosol | 1.2.4.2, 1.8.1.4, 2.3.1.61 | - | -
L-tryptophan:oxygen 2,3-oxidoreductase (decyclizing) | O2 + L-Tryptophan -> N-Formylkynurenine | cytosol | 1.13.11.11, 1.13.11.52 | - | -
melatonin:oxygen 2,3-dioxygenase (indole-decyclizing) | Melatonin + O2 -> Formyl-N-acetyl-5-methoxykynurenamine | cytosol | 1.13.11.52 | - | -
5-Hydroxykynurenamine:oxygen oxidoreductase(deaminating)(flavin-containing) | 5-Hydroxykynurenamine + O2 -> Quinoline-4,6-diol + NH3 + H2O2 | cytosol | 1.4.3.4 | - | -
5-Hydroxykynurenamine decarboxy-lyase | CO2 + 5-Hydroxykynurenamine -> 5-Hydroxykynurenine + H+ | cytosol | 4.1.1.28 | - | -
5-Hydroxy-L-tryptophan decarboxy-lyase | 5-Hydroxy-L-tryptophan + H+ -> CO2 + Serotonin | cytosol | 4.1.1.28 | - | -
5-hydroxytryptamine:oxygen 2,3-dioxygenase (indole-decyclizing) | Serotonin + O2 -> Formyl-5-hydroxykynurenamine | cytosol | 1.13.11.52 | - | -
5-Hydroxytryptamine:oxygen oxidoreductase(deaminating)(flavin-containing) | H2O + O2 + Serotonin -> 5-Hydroxyindoleacetaldehyde + NH3 + H2O2 | cytosol | 1.4.3.4 | - | -
5-Hydroxyindoleacetaldehyde:NAD+ oxidoreductase | H2O + NAD + 5-Hydroxyindoleacetaldehyde -> 5-Hydroxyindoleacetate + NADH + 2 H+ | cytosol | 1.2.1.3 | - | -
5-hydroxy-L-tryptophan:oxygen 2,3-dioxygenase (indole-decyclizing) | O2 + 5-Hydroxy-L-tryptophan -> 5-Hydroxy-N-formylkynurenine | cytosol | 1.13.11.52 | - | -
3-Hydroxykynurenamine:oxygen oxidoreductase(deaminating)(flavin-containing) | 3-Hydroxykynurenamine + O2 -> Quinoline-4,8-diol + NH3 + H2O2 | cytosol | 1.4.3.4 | - | -
L-Tryptophan decarboxy-lyase | L-Tryptophan + H+ -> Tryptamine + CO2 | cytosol | 4.1.1.105, 4.1.1.28 | - | -
Tryptamine:oxygen oxidoreductase(deaminating)(flavin-containing) | H2O + O2 + Tryptamine -> NH3 + H2O2 + Indoleacetaldehyde | cytosol | 1.4.3.22, 1.4.3.4, 1.4.3.6 | - | -
Indole-3-acetaldehyde:NAD+ oxidoreductase | Indoleacetaldehyde + H2O + NAD -> Indoleacetate + NADH + 2 H+ | cytosol | 1.2.1.3 | - | -
Indole-3-acetamide amidohydrolase | Indole-3-acetamide + H2O -> NH3 + Indoleacetate | cytosol | 3.5.1.4 | - | -
Hydorogen-peroxide:hydrogen-peroxide oxidoreductase | 2 3-Hydroxyanthranilate + 4 O2 -> 2 O2- + Cinnavalininate + 2 H2O2 + 2 H+ | cytosol | 1.11.1.21, 1.11.1.6 | - | -